One subsystem of Rhodopirellula_europaea_6C_1 (AuReMe/HoloInteract), a genome-scale metabolic model of Rhodopirellula europaea 6C: 4 reactions and 2 genes.
The model file names no subsystems; reactions are grouped by the subsystem or pathway that their identifiers have in BiGG, VMH, KEGG or MetaCyc, so a group may be only a fragment of its pathway.

1. RXN-12753
   NADH + H2O => (S)-NADHX  (cytosol)

2. (6S)-6beta-hydroxy-1,4,5,6-tetrahydronicotinamide-adenine-dinucleotide hydro-lyase (ADP-hydrolysing; NADH-forming)
   (S)-NADHX + ADP => H+ + NADH + AMP + phosphate  (cytosol)
   Genes: BSI__Clin_U_DA1__k141_102776_86

3. RXN-12754
   NADH + H2O => (R)-NADHX  (cytosol)

4. (6R)-6beta-hydroxy-1,4,5,6-tetrahydronicotinamide-adenine-dinucleotide 6-epimerase
   (R)-NADHX => (S)-NADHX  (cytosol)
   Genes: (BSI__Clin_U_DA1__k141_132306_27) or (BSI__Clin_U_DA1__k141_102776_86)

Subsystem: NADH repair (prokaryotes)